Metabolic pathways - Flagellimonas marinaquae (part 1 of 7)
KEGG pathway maqi01100
Organism: Flagellimonas marinaquae (Prokaryotes > Bacteria > Bacteroidota > Flagellimonas)
Projected from a reference pathway through KEGG orthologs, so not all of it need apply to this organism.
Class: Pathway map

## Fatty acid biosynthesis, elongation (module M00083, complete in this genome)
1. Acetyl-[acyl-carrier protein] + Malonyl-[acyl-carrier protein] <=> Acetoacetyl-[acp]. Acetyl-[acyl-carrier protein] + Malonyl-[acyl-carrier protein] <=> Acetoacetyl-[acp] + CO2 + Acyl-carrier protein (R04355, EC 2.3.1.179). Catalysed by 3-oxoacyl-[acyl-carrier-protein] synthase II: fabF (LDL77_07935).
2. Acetoacetyl-[acp] <=> (3R)-3-Hydroxybutanoyl-[acyl-carrier protein]. (3R)-3-Hydroxybutanoyl-[acyl-carrier protein] + NADP+ <=> Acetoacetyl-[acp] + NADPH + H+ (R04533, EC 1.1.1.100). Catalysed by 3-oxoacyl-[acyl-carrier protein] reductase: LDL77_05240, LDL77_10020, fabG (LDL77_18050).
3. (3R)-3-Hydroxybutanoyl-[acyl-carrier protein] <=> But-2-enoyl-[acyl-carrier protein]. (3R)-3-Hydroxybutanoyl-[acyl-carrier protein] <=> But-2-enoyl-[acyl-carrier protein] + H2O (R04428, EC 4.2.1.59). Catalysed by UDP-3-O-[3-hydroxymyristoyl] N-acetylglucosamine deacetylase / 3-hydroxyacyl-[acyl-carrier-protein] dehydratase: LDL77_18025.
4. But-2-enoyl-[acyl-carrier protein] <=> Butyryl-[acp]. Butyryl-[acp] + NAD+ <=> But-2-enoyl-[acyl-carrier protein] + NADH + H+ (R04429, EC 1.3.1.9). Catalysed by enoyl-[acyl-carrier protein] reductase I: LDL77_19720; enoyl-[acyl-carrier protein] reductase II: LDL77_14330. Alternatively: Butyryl-[acp] + NADP+ <=> But-2-enoyl-[acyl-carrier protein] + NADPH + H+ (R04430, EC 1.3.1.10). Catalysed by enoyl-[acyl-carrier protein] reductase I: LDL77_19720.
5. Butyryl-[acp] + Malonyl-[acyl-carrier protein] <=> 3-Oxohexanoyl-[acp]. Butyryl-[acp] + Malonyl-[acyl-carrier protein] <=> 3-Oxohexanoyl-[acp] + CO2 + Acyl-carrier protein (R04952, EC 2.3.1.179). Catalysed by 3-oxoacyl-[acyl-carrier-protein] synthase II: fabF.
6. 3-Oxohexanoyl-[acp] <=> (3R)-3-Hydroxyhexanoyl-[acyl-carrier protein]. (3R)-3-Hydroxyhexanoyl-[acyl-carrier protein] + NADP+ <=> 3-Oxohexanoyl-[acp] + NADPH + H+ (R04953, EC 1.1.1.100). Catalysed by 3-oxoacyl-[acyl-carrier protein] reductase: LDL77_05240, LDL77_10020, fabG.
7. (3R)-3-Hydroxyhexanoyl-[acyl-carrier protein] <=> trans-Hex-2-enoyl-[acp]. (3R)-3-Hydroxyhexanoyl-[acyl-carrier protein] <=> trans-Hex-2-enoyl-[acp] + H2O (R04954, EC 4.2.1.59). Catalysed by UDP-3-O-[3-hydroxymyristoyl] N-acetylglucosamine deacetylase / 3-hydroxyacyl-[acyl-carrier-protein] dehydratase: LDL77_18025.
8. trans-Hex-2-enoyl-[acp] <=> Hexanoyl-[acp]. Hexanoyl-[acp] + NAD+ <=> trans-Hex-2-enoyl-[acp] + NADH + H+ (R04955, EC 1.3.1.9). Catalysed by enoyl-[acyl-carrier protein] reductase I: LDL77_19720; enoyl-[acyl-carrier protein] reductase II: LDL77_14330. Alternatively: Hexanoyl-[acp] + NADP+ <=> trans-Hex-2-enoyl-[acp] + NADPH + H+ (R04956, EC 1.3.1.10). Catalysed by enoyl-[acyl-carrier protein] reductase I: LDL77_19720.
9. Hexanoyl-[acp] + Malonyl-[acyl-carrier protein] <=> 3-Oxooctanoyl-[acp]. Hexanoyl-[acp] + Malonyl-[acyl-carrier protein] <=> 3-Oxooctanoyl-[acp] + CO2 + Acyl-carrier protein (R04957, EC 2.3.1.179). Catalysed by 3-oxoacyl-[acyl-carrier-protein] synthase II: fabF.
10. 3-Oxooctanoyl-[acp] <=> (3R)-3-Hydroxyoctanoyl-[acyl-carrier protein]. (3R)-3-Hydroxyoctanoyl-[acyl-carrier protein] + NADP+ <=> 3-Oxooctanoyl-[acp] + NADPH + H+ (R04536, EC 1.1.1.100). Catalysed by 3-oxoacyl-[acyl-carrier protein] reductase: LDL77_05240, LDL77_10020, fabG.
11. (3R)-3-Hydroxyoctanoyl-[acyl-carrier protein] <=> trans-Oct-2-enoyl-[acp]. (3R)-3-Hydroxyoctanoyl-[acyl-carrier protein] <=> trans-Oct-2-enoyl-[acp] + H2O (R04537, EC 4.2.1.59). Catalysed by UDP-3-O-[3-hydroxymyristoyl] N-acetylglucosamine deacetylase / 3-hydroxyacyl-[acyl-carrier-protein] dehydratase: LDL77_18025.
12. trans-Oct-2-enoyl-[acp] <=> Octanoyl-[acp]. Octanoyl-[acp] + NAD+ <=> trans-Oct-2-enoyl-[acp] + NADH + H+ (R04958, EC 1.3.1.9). Catalysed by enoyl-[acyl-carrier protein] reductase I: LDL77_19720; enoyl-[acyl-carrier protein] reductase II: LDL77_14330. Alternatively: Octanoyl-[acp] + NADP+ <=> trans-Oct-2-enoyl-[acp] + NADPH + H+ (R04959, EC 1.3.1.10). Catalysed by enoyl-[acyl-carrier protein] reductase I: LDL77_19720.
13. Octanoyl-[acp] + Malonyl-[acyl-carrier protein] <=> 3-Oxodecanoyl-[acp]. Octanoyl-[acp] + Malonyl-[acyl-carrier protein] <=> 3-Oxodecanoyl-[acp] + CO2 + Acyl-carrier protein (R04960, EC 2.3.1.179). Catalysed by 3-oxoacyl-[acyl-carrier-protein] synthase II: fabF.
14. 3-Oxodecanoyl-[acp] <=> (3R)-3-Hydroxydecanoyl-[acyl-carrier protein]. (3R)-3-Hydroxydecanoyl-[acyl-carrier protein] + NADP+ <=> 3-Oxodecanoyl-[acp] + NADPH (R04534, EC 1.1.1.100). Catalysed by 3-oxoacyl-[acyl-carrier protein] reductase: LDL77_05240, LDL77_10020, fabG.
15. (3R)-3-Hydroxydecanoyl-[acyl-carrier protein] <=> trans-Dec-2-enoyl-[acp]. (3R)-3-Hydroxydecanoyl-[acyl-carrier protein] <=> trans-Dec-2-enoyl-[acp] + H2O (R04535, EC 4.2.1.59). Catalysed by UDP-3-O-[3-hydroxymyristoyl] N-acetylglucosamine deacetylase / 3-hydroxyacyl-[acyl-carrier-protein] dehydratase: LDL77_18025.
16. trans-Dec-2-enoyl-[acp] <=> Decanoyl-[acp]. Decanoyl-[acp] + NAD+ <=> trans-Dec-2-enoyl-[acp] + NADH + H+ (R04961, EC 1.3.1.9). Catalysed by enoyl-[acyl-carrier protein] reductase I: LDL77_19720; enoyl-[acyl-carrier protein] reductase II: LDL77_14330. Alternatively: Decanoyl-[acp] + NADP+ <=> trans-Dec-2-enoyl-[acp] + NADPH + H+ (R04962, EC 1.3.1.10). Catalysed by enoyl-[acyl-carrier protein] reductase I: LDL77_19720.
17. Decanoyl-[acp] + Malonyl-[acyl-carrier protein] <=> 3-Oxododecanoyl-[acp]. Decanoyl-[acp] + Malonyl-[acyl-carrier protein] <=> 3-Oxododecanoyl-[acp] + CO2 + Acyl-carrier protein (R04963, EC 2.3.1.179). Catalysed by 3-oxoacyl-[acyl-carrier-protein] synthase II: fabF.
18. 3-Oxododecanoyl-[acp] <=> (3R)-3-Hydroxydodecanoyl-[acyl-carrier protein]. (3R)-3-Hydroxydodecanoyl-[acyl-carrier protein] + NADP+ <=> 3-Oxododecanoyl-[acp] + NADPH + H+ (R04964, EC 1.1.1.100). Catalysed by 3-oxoacyl-[acyl-carrier protein] reductase: LDL77_05240, LDL77_10020, fabG.
19. (3R)-3-Hydroxydodecanoyl-[acyl-carrier protein] <=> trans-Dodec-2-enoyl-[acp]. (3R)-3-Hydroxydodecanoyl-[acyl-carrier protein] <=> trans-Dodec-2-enoyl-[acp] + H2O (R04965, EC 4.2.1.59). Catalysed by UDP-3-O-[3-hydroxymyristoyl] N-acetylglucosamine deacetylase / 3-hydroxyacyl-[acyl-carrier-protein] dehydratase: LDL77_18025.
20. trans-Dodec-2-enoyl-[acp] <=> Dodecanoyl-[acyl-carrier protein]. Dodecanoyl-[acyl-carrier protein] + NAD+ <=> trans-Dodec-2-enoyl-[acp] + NADH + H+ (R04724, EC 1.3.1.9). Catalysed by enoyl-[acyl-carrier protein] reductase I: LDL77_19720; enoyl-[acyl-carrier protein] reductase II: LDL77_14330. Alternatively: Dodecanoyl-[acyl-carrier protein] + NADP+ <=> trans-Dodec-2-enoyl-[acp] + NADPH + H+ (R04725, EC 1.3.1.10). Catalysed by enoyl-[acyl-carrier protein] reductase I: LDL77_19720.
21. Dodecanoyl-[acyl-carrier protein] + Malonyl-[acyl-carrier protein] <=> 3-Oxotetradecanoyl-[acp]. Dodecanoyl-[acyl-carrier protein] + Malonyl-[acyl-carrier protein] <=> 3-Oxotetradecanoyl-[acp] + CO2 + Acyl-carrier protein (R04726, EC 2.3.1.179). Catalysed by 3-oxoacyl-[acyl-carrier-protein] synthase II: fabF.
22. 3-Oxotetradecanoyl-[acp] <=> (3R)-3-Hydroxytetradecanoyl-[acyl-carrier protein]. (3R)-3-Hydroxytetradecanoyl-[acyl-carrier protein] + NADP+ <=> 3-Oxotetradecanoyl-[acp] + NADPH + H+ (R04566, EC 1.1.1.100). Catalysed by 3-oxoacyl-[acyl-carrier protein] reductase: LDL77_05240, LDL77_10020, fabG.
23. (3R)-3-Hydroxytetradecanoyl-[acyl-carrier protein] <=> trans-Tetradec-2-enoyl-[acp]. (3R)-3-Hydroxytetradecanoyl-[acyl-carrier protein] <=> trans-Tetradec-2-enoyl-[acp] + H2O (R04568, EC 4.2.1.59). Catalysed by UDP-3-O-[3-hydroxymyristoyl] N-acetylglucosamine deacetylase / 3-hydroxyacyl-[acyl-carrier-protein] dehydratase: LDL77_18025.
24. trans-Tetradec-2-enoyl-[acp] <=> Tetradecanoyl-[acp]. Tetradecanoyl-[acp] + NAD+ <=> trans-Tetradec-2-enoyl-[acp] + NADH + H+ (R04966, EC 1.3.1.9). Catalysed by enoyl-[acyl-carrier protein] reductase I: LDL77_19720; enoyl-[acyl-carrier protein] reductase II: LDL77_14330. Alternatively: Tetradecanoyl-[acp] + NADP+ <=> trans-Tetradec-2-enoyl-[acp] + NADPH + H+ (R04967, EC 1.3.1.10). Catalysed by enoyl-[acyl-carrier protein] reductase I: LDL77_19720.
25. Tetradecanoyl-[acp] + Malonyl-[acyl-carrier protein] <=> 3-Oxohexadecanoyl-[acp]. Tetradecanoyl-[acp] + Malonyl-[acyl-carrier protein] <=> 3-Oxohexadecanoyl-[acp] + CO2 + Acyl-carrier protein (R04968, EC 2.3.1.179). Catalysed by 3-oxoacyl-[acyl-carrier-protein] synthase II: fabF.
26. 3-Oxohexadecanoyl-[acp] <=> (3R)-3-Hydroxypalmitoyl-[acyl-carrier protein]. (3R)-3-Hydroxypalmitoyl-[acyl-carrier protein] + NADP+ <=> 3-Oxohexadecanoyl-[acp] + NADPH + H+ (R04543, EC 1.1.1.100). Catalysed by 3-oxoacyl-[acyl-carrier protein] reductase: LDL77_05240, LDL77_10020, fabG.
27. (3R)-3-Hydroxypalmitoyl-[acyl-carrier protein] <=> trans-Hexadec-2-enoyl-[acp]. (3R)-3-Hydroxypalmitoyl-[acyl-carrier protein] <=> trans-Hexadec-2-enoyl-[acp] + H2O (R04544, EC 4.2.1.59). Catalysed by UDP-3-O-[3-hydroxymyristoyl] N-acetylglucosamine deacetylase / 3-hydroxyacyl-[acyl-carrier-protein] dehydratase: LDL77_18025.
28. trans-Hexadec-2-enoyl-[acp] <=> Hexadecanoyl-[acp]. Hexadecanoyl-[acp] + NAD+ <=> trans-Hexadec-2-enoyl-[acp] + NADH + H+ (R04969, EC 1.3.1.9). Catalysed by enoyl-[acyl-carrier protein] reductase I: LDL77_19720; enoyl-[acyl-carrier protein] reductase II: LDL77_14330. Alternatively: Hexadecanoyl-[acp] + NADP+ <=> trans-Hexadec-2-enoyl-[acp] + NADPH + H+ (R04970, EC 1.3.1.10). Catalysed by enoyl-[acyl-carrier protein] reductase I: LDL77_19720.

## Pentose phosphate pathway (Pentose phosphate cycle) (module M00004, complete in this genome)
1. beta-D-Glucose 6-phosphate <=> D-Glucono-1,5-lactone 6-phosphate. beta-D-Glucose 6-phosphate + NADP+ <=> D-Glucono-1,5-lactone 6-phosphate + NADPH + H+ (R02736, EC 1.1.1.363, 1.1.1.49). Catalysed by glucose-6-phosphate 1-dehydrogenase: zwf (LDL77_00335). Alternatively: beta-D-Glucose 6-phosphate + NAD+ <=> D-Glucono-1,5-lactone 6-phosphate + NADH + H+ (R10907, EC 1.1.1.363). Catalysed by glucose-6-phosphate 1-dehydrogenase: zwf.
2. D-Glucono-1,5-lactone 6-phosphate <=> 6-Phospho-D-gluconate. D-Glucono-1,5-lactone 6-phosphate + H2O <=> 6-Phospho-D-gluconate (R02035, EC 3.1.1.31). Catalysed by 6-phosphogluconolactonase: pgl (LDL77_00330); 6-phosphogluconolactonase: LDL77_09655.
3. 6-Phospho-D-gluconate <=> D-Ribulose 5-phosphate. 6-Phospho-D-gluconate + NADP+ <=> D-Ribulose 5-phosphate + CO2 + NADPH + H+ (R01528, EC 1.1.1.44). Catalysed by 6-phosphogluconate dehydrogenase: gndA (LDL77_00340). Alternatively: 6-Phospho-D-gluconate + NAD+ <=> D-Ribulose 5-phosphate + CO2 + NADH + H+ (R10221, EC 1.1.1.343). Catalysed by 6-phosphogluconate dehydrogenase: gndA.
4. D-Ribulose 5-phosphate <=> D-Xylulose 5-phosphate (R01529, EC 5.1.3.1). Catalysed by ribulose-phosphate 3-epimerase: rpe (LDL77_12765).
5. From the product of step 3: D-Ribulose 5-phosphate <=> D-Ribose 5-phosphate. D-Ribose 5-phosphate <=> D-Ribulose 5-phosphate (R01056, EC 5.3.1.6). Catalysed by ribose 5-phosphate isomerase B: rpiB (LDL77_08860).
6. D-Ribose 5-phosphate + D-Xylulose 5-phosphate <=> Sedoheptulose 7-phosphate + D-Glyceraldehyde 3-phosphate. Sedoheptulose 7-phosphate + D-Glyceraldehyde 3-phosphate <=> D-Ribose 5-phosphate + D-Xylulose 5-phosphate (R01641, EC 2.2.1.1). Catalysed by transketolase: LDL77_14080, LDL77_14085.
7. Sedoheptulose 7-phosphate + D-Glyceraldehyde 3-phosphate <=> D-Erythrose 4-phosphate + D-Fructose 6-phosphate (R08575, EC 2.2.1.2). Catalysed by transaldolase: fsa (LDL77_19540).
8. D-Erythrose 4-phosphate + D-Xylulose 5-phosphate <=> D-Fructose 6-phosphate + D-Glyceraldehyde 3-phosphate. D-Fructose 6-phosphate + D-Glyceraldehyde 3-phosphate <=> D-Erythrose 4-phosphate + D-Xylulose 5-phosphate (R01067, EC 2.2.1.1). Catalysed by transketolase: LDL77_14080, LDL77_14085.
9. D-Fructose 6-phosphate <=> alpha-D-Glucose 6-phosphate. alpha-D-Glucose 6-phosphate <=> D-Fructose 6-phosphate (R13199, EC 5.3.1.9). Catalysed by glucose-6-phosphate isomerase: pgi (LDL77_07525).
10. alpha-D-Glucose 6-phosphate <=> beta-D-Glucose 6-phosphate (R02739, EC 5.3.1.9). Catalysed by glucose-6-phosphate isomerase: pgi.

## Glycolysis (Embden-Meyerhof pathway), glucose => pyruvate (module M00001, complete in this genome)
1. alpha-D-Glucose <=> alpha-D-Glucose 6-phosphate. ATP + alpha-D-Glucose <=> ADP + alpha-D-Glucose 6-phosphate (R01786, EC 2.7.1.2). Catalysed by glucokinase: LDL77_01460, LDL77_11475, LDL77_16340. Alternatively: Polyphosphate + alpha-D-Glucose <=> Polyphosphate + alpha-D-Glucose 6-phosphate (R02189, EC 2.7.1.63). Catalysed by polyphosphate glucokinase: LDL77_04265.
2. alpha-D-Glucose 6-phosphate <=> D-Fructose 6-phosphate. Reaction R13199 (pgi), as in step 9 of module M00004.
3. D-Fructose 6-phosphate <=> D-Fructose 1,6-bisphosphate. ATP + D-Fructose 6-phosphate <=> ADP + D-Fructose 1,6-bisphosphate (R00756, EC 2.7.1.11). Catalysed by 6-phosphofructokinase 1: LDL77_01700, LDL77_11495, pfkA (LDL77_16940).
4. D-Fructose 1,6-bisphosphate <=> Glycerone phosphate + D-Glyceraldehyde 3-phosphate (R01068, EC 4.1.2.13). Catalysed by fructose-bisphosphate aldolase, class II: fbaA (LDL77_12805); fructose-bisphosphate aldolase, class I: LDL77_01665.
5. Glycerone phosphate <=> D-Glyceraldehyde 3-phosphate. D-Glyceraldehyde 3-phosphate <=> Glycerone phosphate (R01015, EC 5.3.1.1). Catalysed by triosephosphate isomerase (TIM): tpiA (LDL77_04010).
6. D-Glyceraldehyde 3-phosphate <=> 3-Phospho-D-glyceroyl phosphate. D-Glyceraldehyde 3-phosphate + Orthophosphate + NAD+ <=> 3-Phospho-D-glyceroyl phosphate + NADH + H+ (R01061, EC 1.2.1.12, 1.2.1.59). Catalysed by glyceraldehyde 3-phosphate dehydrogenase (phosphorylating): LDL77_00050, gap (LDL77_13100), gap (LDL77_16945); glyceraldehyde-3-phosphate dehydrogenase (NAD(P)+) (phosphorylating): LDL77_01660. Alternatively: D-Glyceraldehyde 3-phosphate + Orthophosphate + NADP+ <=> 3-Phospho-D-glyceroyl phosphate + NADPH + H+ (R01063, EC 1.2.1.59). Catalysed by glyceraldehyde-3-phosphate dehydrogenase (NAD(P)+) (phosphorylating): LDL77_01660.
7. 3-Phospho-D-glyceroyl phosphate <=> 3-Phospho-D-glycerate. ATP + 3-Phospho-D-glycerate <=> ADP + 3-Phospho-D-glyceroyl phosphate (R01512, EC 2.7.2.3). Catalysed by phosphoglycerate kinase: LDL77_09010.
8. 3-Phospho-D-glycerate <=> 2-Phospho-D-glycerate. 2-Phospho-D-glycerate <=> 3-Phospho-D-glycerate (R01518, EC 5.4.2.12). Catalysed by 2,3-bisphosphoglycerate-independent phosphoglycerate mutase: gpmI (LDL77_12945).
9. 2-Phospho-D-glycerate <=> Phosphoenolpyruvate. 2-Phospho-D-glycerate <=> Phosphoenolpyruvate + H2O (R00658, EC 4.2.1.11). Catalysed by enolase 1/2/3: eno (LDL77_04975).
10. Phosphoenolpyruvate <=> Pyruvate. ATP + Pyruvate <=> ADP + Phosphoenolpyruvate (R00200, EC 2.7.1.40). Catalysed by pyruvate kinase: pyk (LDL77_07920).

## Citrate cycle (TCA cycle, Krebs cycle) (module M00009, complete in this genome)
1. Acetyl-CoA + Oxaloacetate <=> Citrate. Citrate + CoA <=> Acetyl-CoA + H2O + Oxaloacetate (R00351, EC 2.3.3.1). Catalysed by citrate synthase: LDL77_04965.
2. Citrate <=> Isocitrate. Citrate <=> cis-Aconitate + H2O (R01325, EC 4.2.1.3). Catalysed by aconitate hydratase: acnA (LDL77_02620), LDL77_13730. Then: Isocitrate <=> cis-Aconitate + H2O (R01900, EC 4.2.1.3). Catalysed by aconitate hydratase: acnA, LDL77_13730. Alternatively: Citrate <=> Isocitrate (R01324, EC 4.2.1.3). Catalysed by aconitate hydratase: acnA, LDL77_13730.
3. Isocitrate <=> 2-Oxoglutarate. Isocitrate + NADP+ <=> Oxalosuccinate + NADPH + H+ (R01899, EC 1.1.1.42). Catalysed by isocitrate dehydrogenase: LDL77_00070. Then: Oxalosuccinate <=> 2-Oxoglutarate + CO2 (R00268, EC 1.1.1.42). Catalysed by isocitrate dehydrogenase: LDL77_00070. Alternatively: Isocitrate + NADP+ <=> 2-Oxoglutarate + CO2 + NADPH + H+ (R00267, EC 1.1.1.42). Catalysed by isocitrate dehydrogenase: LDL77_00070.
4. 2-Oxoglutarate + Enzyme N6-(lipoyl)lysine => [Dihydrolipoyllysine-residue succinyltransferase] S-succinyldihydrolipoyllysine. 2-Oxoglutarate + Thiamin diphosphate <=> 3-Carboxy-1-hydroxypropyl-ThPP + CO2 (R00621, EC 1.2.4.2). Catalysed by 2-oxoglutarate dehydrogenase E1 component: LDL77_11540. Then: 3-Carboxy-1-hydroxypropyl-ThPP + Enzyme N6-(lipoyl)lysine <=> [Dihydrolipoyllysine-residue succinyltransferase] S-succinyldihydrolipoyllysine + Thiamin diphosphate (R03316, EC 1.2.4.2). Catalysed by 2-oxoglutarate dehydrogenase E1 component: LDL77_11540. Alternatively: 2-Oxoglutarate + Enzyme N6-(lipoyl)lysine <=> [Dihydrolipoyllysine-residue succinyltransferase] S-succinyldihydrolipoyllysine + CO2 (R01700, EC 1.2.4.2). Catalysed by 2-oxoglutarate dehydrogenase E1 component: LDL77_11540.
5. [Dihydrolipoyllysine-residue succinyltransferase] S-succinyldihydrolipoyllysine => Succinyl-CoA + Enzyme N6-(dihydrolipoyl)lysine. Succinyl-CoA + Enzyme N6-(dihydrolipoyl)lysine <=> CoA + [Dihydrolipoyllysine-residue succinyltransferase] S-succinyldihydrolipoyllysine (R02570, EC 2.3.1.61). Catalysed by 2-oxoglutarate dehydrogenase E2 component (dihydrolipoamide succinyltransferase): odhB (LDL77_11545), LDL77_13635.
6. Enzyme N6-(dihydrolipoyl)lysine <=> Enzyme N6-(lipoyl)lysine. Enzyme N6-(dihydrolipoyl)lysine + NAD+ <=> Enzyme N6-(lipoyl)lysine + NADH + H+ (R07618, EC 1.8.1.4). Catalysed by dihydrolipoyl dehydrogenase: lpdA (LDL77_01290), lpdA (LDL77_14455), lpdA (LDL77_18940).
7. Succinyl-CoA <=> Succinate. ATP + Succinate + CoA <=> ADP + Orthophosphate + Succinyl-CoA (R00405, EC 6.2.1.5). Catalysed by succinyl-CoA synthetase alpha subunit: sucD (LDL77_18045); succinyl-CoA synthetase beta subunit: sucC (LDL77_03410).
8. Succinate <=> Fumarate. Quinone + Succinate <=> Hydroquinone + Fumarate (R02164, EC 1.3.5.1). Catalysed by succinate dehydrogenase flavoprotein subunit: LDL77_09410; succinate dehydrogenase iron-sulfur subunit: LDL77_09405; succinate dehydrogenase cytochrome b subunit: LDL77_09415.
9. Fumarate <=> (S)-Malate. (S)-Malate <=> Fumarate + H2O (R01082, EC 4.2.1.2). Catalysed by fumarate hydratase, class II: fumC (LDL77_17565).
10. (S)-Malate <=> Oxaloacetate. (S)-Malate + NAD+ <=> Oxaloacetate + NADH + H+ (R00342, EC 1.1.1.37). Catalysed by malate dehydrogenase: mdh (LDL77_04185).

## Heme biosynthesis, plants and bacteria, glutamate => heme (module M00121, complete in this genome)
1. L-Glutamate <=> L-Glutamyl-tRNA(Glu). tRNA(Glu) + L-Glutamate + ATP <=> L-Glutamyl-tRNA(Glu) + Diphosphate + AMP (R05578, EC 6.1.1.17). Catalysed by glutamyl-tRNA synthetase: gltX (LDL77_08940).
2. L-Glutamyl-tRNA(Glu) <=> (S)-4-Amino-5-oxopentanoate. L-Glutamyl-tRNA(Glu) + NADPH + H+ <=> (S)-4-Amino-5-oxopentanoate + tRNA(Glu) + NADP+ (R04109, EC 1.2.1.70). Catalysed by glutamyl-tRNA reductase: hemA (LDL77_09610).
3. (S)-4-Amino-5-oxopentanoate <=> 5-Aminolevulinate. 5-Aminolevulinate <=> (S)-4-Amino-5-oxopentanoate (R02272, EC 5.4.3.8). Catalysed by glutamate-1-semialdehyde 2,1-aminomutase: hemL (LDL77_05825).
4. 5-Aminolevulinate <=> Porphobilinogen. 2 5-Aminolevulinate <=> Porphobilinogen + 2 H2O (R00036, EC 4.2.1.24). Catalysed by porphobilinogen synthase: hemB (LDL77_09575).
5. Porphobilinogen <=> Hydroxymethylbilane. 4 Porphobilinogen + H2O <=> Hydroxymethylbilane + 4 Ammonia (R00084, EC 2.5.1.61). Catalysed by hydroxymethylbilane synthase: hemC (LDL77_09605).
6. Hydroxymethylbilane <=> Uroporphyrinogen III. Hydroxymethylbilane <=> Uroporphyrinogen III + H2O (R03165, EC 4.2.1.75). Catalysed by uroporphyrinogen-III synthase: LDL77_06985, LDL77_09600.
7. Uroporphyrinogen III <=> Coproporphyrinogen III. Uroporphyrinogen III <=> Coproporphyrinogen III + 4 CO2 (R03197, EC 4.1.1.37). Catalysed by uroporphyrinogen decarboxylase: hemE (LDL77_09595).
8. Coproporphyrinogen III <=> Protoporphyrinogen IX. Coproporphyrinogen III + Oxygen <=> Protoporphyrinogen IX + 2 CO2 + 2 H2O (R03220, EC 1.3.3.3). Catalysed by coproporphyrinogen III oxidase: hemF (LDL77_09585). Alternatively: Coproporphyrinogen III + 2 S-Adenosyl-L-methionine <=> Protoporphyrinogen IX + 2 CO2 + 2 L-Methionine + 2 5'-Deoxyadenosine (R06895, EC 1.3.98.3). Catalysed by oxygen-independent coproporphyrinogen III oxidase: hemN (LDL77_11460).
9. Protoporphyrinogen IX <=> Protoporphyrin. Protoporphyrinogen IX + 3 Quinone <=> Protoporphyrin + 3 Hydroquinone (R09489, EC 1.3.5.3). Catalysed by menaquinone-dependent protoporphyrinogen oxidase: LDL77_12590. Alternatively: Protoporphyrinogen IX + 3 Acceptor <=> Protoporphyrin + 3 Reduced acceptor (R12605, EC 1.3.99.-). Catalysed by protoporphyrinogen IX oxidase: LDL77_09700.
10. Protoporphyrin <=> Heme. Protoporphyrin + Fe2+ <=> Heme + 2 H+ (R00310, EC 4.98.1.1). Catalysed by protoporphyrin/coproporphyrin ferrochelatase: hemH (LDL77_09640).

## Valine/isoleucine biosynthesis, pyruvate => valine / 2-oxobutanoate => isoleucine (module M00019, complete in this genome)
1. Pyruvate <=> (S)-2-Acetolactate. (S)-2-Acetolactate + CO2 <=> 2 Pyruvate (R00226, EC 2.2.1.6). Catalysed by acetolactate synthase I/II/III large subunit: ilvB (LDL77_18855); acetolactate synthase I/III small subunit: ilvN (LDL77_18845).
2. (S)-2-Acetolactate <=> 3-Hydroxy-3-methyl-2-oxobutanoic acid (R05071, EC 1.1.1.86). Catalysed by ketol-acid reductoisomerase: ilvC (LDL77_18840).
3. 3-Hydroxy-3-methyl-2-oxobutanoic acid => (R)-2,3-Dihydroxy-3-methylbutanoate. (R)-2,3-Dihydroxy-3-methylbutanoate + NADP+ <=> 3-Hydroxy-3-methyl-2-oxobutanoic acid + NADPH + H+ (R04440, EC 1.1.1.86). Catalysed by ketol-acid reductoisomerase: ilvC.
Alternative to steps 2-3: (S)-2-Acetolactate => (R)-2,3-Dihydroxy-3-methylbutanoate. (R)-2,3-Dihydroxy-3-methylbutanoate + NADP+ <=> (S)-2-Acetolactate + NADPH + H+ (R04439, EC 1.1.1.86). Catalysed by ketol-acid reductoisomerase: ilvC.
4. (R)-2,3-Dihydroxy-3-methylbutanoate <=> 3-Methyl-2-oxobutanoic acid. (R)-2,3-Dihydroxy-3-methylbutanoate <=> 3-Methyl-2-oxobutanoic acid + H2O (R04441, EC 4.2.1.9). Catalysed by dihydroxy-acid dehydratase: ilvD (LDL77_18860).
5. 3-Methyl-2-oxobutanoic acid <=> L-Valine. L-Valine + 2-Oxoglutarate <=> 3-Methyl-2-oxobutanoic acid + L-Glutamate (R01214, EC 2.6.1.42). Catalysed by branched-chain amino acid aminotransferase: LDL77_03770, LDL77_17300.
6. New starting compound: 2-Oxobutanoate <=> (S)-2-Aceto-2-hydroxybutanoate. Pyruvate + 2-Oxobutanoate <=> (S)-2-Aceto-2-hydroxybutanoate + CO2 (R08648, EC 2.2.1.6). Catalysed by acetolactate synthase I/II/III large subunit: ilvB; acetolactate synthase I/III small subunit: ilvN.
7. (S)-2-Aceto-2-hydroxybutanoate <=> (R)-3-Hydroxy-3-methyl-2-oxopentanoate (R05069, EC 1.1.1.86). Catalysed by ketol-acid reductoisomerase: ilvC.
8. (R)-3-Hydroxy-3-methyl-2-oxopentanoate => (R)-2,3-Dihydroxy-3-methylpentanoate. (R)-2,3-Dihydroxy-3-methylpentanoate + NADP+ <=> (R)-3-Hydroxy-3-methyl-2-oxopentanoate + NADPH + H+ (R05068, EC 1.1.1.86). Catalysed by ketol-acid reductoisomerase: ilvC.
9. (R)-2,3-Dihydroxy-3-methylpentanoate <=> (S)-3-Methyl-2-oxopentanoic acid. (R)-2,3-Dihydroxy-3-methylpentanoate <=> (S)-3-Methyl-2-oxopentanoic acid + H2O (R05070, EC 4.2.1.9). Catalysed by dihydroxy-acid dehydratase: ilvD.
10. (S)-3-Methyl-2-oxopentanoic acid <=> L-Isoleucine. L-Isoleucine + 2-Oxoglutarate <=> (S)-3-Methyl-2-oxopentanoic acid + L-Glutamate (R02199, EC 2.6.1.42). Catalysed by branched-chain amino acid aminotransferase: LDL77_03770, LDL77_17300.

## De novo purine biosynthesis, PRPP + glutamine => IMP (module M00048, complete in this genome)
1. 5-Phospho-alpha-D-ribose 1-diphosphate + L-Glutamine <=> 5-Phosphoribosylamine. 5-Phosphoribosylamine + Diphosphate + L-Glutamate <=> L-Glutamine + 5-Phospho-alpha-D-ribose 1-diphosphate + H2O (R01072, EC 2.4.2.14). Catalysed by amidophosphoribosyltransferase: LDL77_07960.
2. 5-Phosphoribosylamine <=> 5'-Phosphoribosylglycinamide. ATP + 5-Phosphoribosylamine + Glycine <=> ADP + Orthophosphate + 5'-Phosphoribosylglycinamide (R04144, EC 6.3.4.13). Catalysed by phosphoribosylamine---glycine ligase: purD (LDL77_09145).
3. 5'-Phosphoribosylglycinamide <=> 5'-Phosphoribosyl-N-formylglycinamide. 10-Formyltetrahydrofolate + 5'-Phosphoribosylglycinamide <=> Tetrahydrofolate + 5'-Phosphoribosyl-N-formylglycinamide (R04325, EC 2.1.2.2). Catalysed by phosphoribosylglycinamide formyltransferase 1: purN (LDL77_07945), LDL77_17080.
4. 5'-Phosphoribosyl-N-formylglycinamide <=> 2-(Formamido)-N1-(5'-phosphoribosyl)acetamidine. ATP + 5'-Phosphoribosyl-N-formylglycinamide + L-Glutamine + H2O <=> ADP + Orthophosphate + 2-(Formamido)-N1-(5'-phosphoribosyl)acetamidine + L-Glutamate (R04463, EC 6.3.5.3). Catalysed by phosphoribosylformylglycinamidine synthase: purL (LDL77_00585).
5. 2-(Formamido)-N1-(5'-phosphoribosyl)acetamidine <=> Aminoimidazole ribotide. ATP + 2-(Formamido)-N1-(5'-phosphoribosyl)acetamidine <=> ADP + Orthophosphate + Aminoimidazole ribotide (R04208, EC 6.3.3.1). Catalysed by phosphoribosylformylglycinamidine cyclo-ligase: LDL77_03900.
6. Aminoimidazole ribotide <=> 5-Carboxyamino-1-(5-phospho-D-ribosyl)imidazole. ATP + Aminoimidazole ribotide + HCO3- <=> ADP + Orthophosphate + 5-Carboxyamino-1-(5-phospho-D-ribosyl)imidazole (R07404, EC 6.3.4.18). Catalysed by 5-(carboxyamino)imidazole ribonucleotide synthase: LDL77_05285.
7. 5-Carboxyamino-1-(5-phospho-D-ribosyl)imidazole <=> 1-(5-Phospho-D-ribosyl)-5-amino-4-imidazolecarboxylate (R07405, EC 5.4.99.18). Catalysed by 5-(carboxyamino)imidazole ribonucleotide mutase: purE (LDL77_05290).
8. 1-(5-Phospho-D-ribosyl)-5-amino-4-imidazolecarboxylate <=> 1-(5'-Phosphoribosyl)-5-amino-4-(N-succinocarboxamide)-imidazole. ATP + 1-(5-Phospho-D-ribosyl)-5-amino-4-imidazolecarboxylate + L-Aspartate <=> ADP + Orthophosphate + 1-(5'-Phosphoribosyl)-5-amino-4-(N-succinocarboxamide)-imidazole (R04591, EC 6.3.2.6). Catalysed by phosphoribosylaminoimidazole-succinocarboxamide synthase: LDL77_03580.
9. 1-(5'-Phosphoribosyl)-5-amino-4-(N-succinocarboxamide)-imidazole <=> 1-(5'-Phosphoribosyl)-5-amino-4-imidazolecarboxamide. 1-(5'-Phosphoribosyl)-5-amino-4-(N-succinocarboxamide)-imidazole <=> Fumarate + 1-(5'-Phosphoribosyl)-5-amino-4-imidazolecarboxamide (R04559, EC 4.3.2.2). Catalysed by adenylosuccinate lyase: purB (LDL77_00260).
10. 1-(5'-Phosphoribosyl)-5-amino-4-imidazolecarboxamide <=> 1-(5'-Phosphoribosyl)-5-formamido-4-imidazolecarboxamide. 10-Formyltetrahydrofolate + 1-(5'-Phosphoribosyl)-5-amino-4-imidazolecarboxamide <=> Tetrahydrofolate + 1-(5'-Phosphoribosyl)-5-formamido-4-imidazolecarboxamide (R04560, EC 2.1.2.3). Catalysed by phosphoribosylaminoimidazolecarboxamide formyltransferase / IMP cyclohydrolase: purH (LDL77_06230).
11. 1-(5'-Phosphoribosyl)-5-formamido-4-imidazolecarboxamide <=> IMP. IMP + H2O <=> 1-(5'-Phosphoribosyl)-5-formamido-4-imidazolecarboxamide (R01127, EC 3.5.4.10). Catalysed by phosphoribosylaminoimidazolecarboxamide formyltransferase / IMP cyclohydrolase: purH.

## Histidine biosynthesis, PRPP => histidine (module M00026, complete in this genome)
1. 5-Phospho-alpha-D-ribose 1-diphosphate <=> 1-(5-Phospho-D-ribosyl)-ATP. 1-(5-Phospho-D-ribosyl)-ATP + Diphosphate <=> ATP + 5-Phospho-alpha-D-ribose 1-diphosphate (R01071, EC 2.4.2.17). Catalysed by ATP phosphoribosyltransferase: hisG (LDL77_18065).
2. 1-(5-Phospho-D-ribosyl)-ATP <=> Phosphoribosyl-AMP. 1-(5-Phospho-D-ribosyl)-ATP + H2O <=> Phosphoribosyl-AMP + Diphosphate (R04035, EC 3.6.1.31). Catalysed by phosphoribosyl-AMP cyclohydrolase / phosphoribosyl-ATP pyrophosphohydrolase: hisIE (LDL77_18115).
3. Phosphoribosyl-AMP <=> 5-(5-Phospho-D-ribosylaminoformimino)-1-(5-phosphoribosyl)-imidazole-4-carboxamide. Phosphoribosyl-AMP + H2O <=> 5-(5-Phospho-D-ribosylaminoformimino)-1-(5-phosphoribosyl)-imidazole-4-carboxamide (R04037, EC 3.5.4.19). Catalysed by phosphoribosyl-AMP cyclohydrolase / phosphoribosyl-ATP pyrophosphohydrolase: hisIE.
4. 5-(5-Phospho-D-ribosylaminoformimino)-1-(5-phosphoribosyl)-imidazole-4-carboxamide <=> N-(5'-Phospho-D-1'-ribulosylformimino)-5-amino-1-(5''-phospho-D-ribosyl)-4-imidazolecarboxamide (R04640, EC 5.3.1.16). Catalysed by phosphoribosylformimino-5-aminoimidazole carboxamide ribotide isomerase: hisA (LDL77_18095).
5. N-(5'-Phospho-D-1'-ribulosylformimino)-5-amino-1-(5''-phospho-D-ribosyl)-4-imidazolecarboxamide <=> D-erythro-1-(Imidazol-4-yl)glycerol 3-phosphate. N-(5'-Phospho-D-1'-ribulosylformimino)-5-amino-1-(5''-phospho-D-ribosyl)-4-imidazolecarboxamide + L-Glutamine <=> D-erythro-1-(Imidazol-4-yl)glycerol 3-phosphate + 1-(5'-Phosphoribosyl)-5-amino-4-imidazolecarboxamide + L-Glutamate (R04558, EC 4.3.2.10). Catalysed by imidazole glycerol-phosphate synthase subunit HisF: hisF (LDL77_18110); imidazole glycerol-phosphate synthase subunit HisH: hisH (LDL77_18085).
